One subsystem of Path2Models BMID000000140782, a genome-scale metabolic model of Halomonas elongata (strain ATCC 33173 / DSM 2581 / NBRC 15536 / NCIMB 2198 / 1H9): 16 reactions and 28 genes.
The model assigns no subsystems; reactions are grouped by the KEGG pathway of their KEGG reaction, so a group may be only a fragment of its pathway. Arrows are two-way because the pipeline did not curate directions.

reaction | equation | compartment | EC | gene rule | PMID
Acetyl-CoA:acetyl-CoA C-acetyltransferase | CoA + acetoacetyl-CoA(4-) <-> 2 acetyl-CoA(4-) | intracellular | 2.3.1.16, 2.3.1.9 | HELO_RS06235 [HELO_2140] or HELO_RS17185 [HELO_4131] | -
Succinyl-CoA:acetyl-CoA C-acyltransferase | CoA + 3-oxoadipyl-CoA(5-) <-> acetyl-CoA(4-) + succinyl-CoA(5-) | intracellular | 2.3.1.-, 2.3.1.16, 2.3.1.174 | fadA [HELO_1759] | -
acetaldehyde:NAD+ oxidoreductase (CoA-acetylating) | H(+) + NADH(2-) + acetyl-CoA(4-) <-> CoA + acetaldehyde + NAD(+) | intracellular | 1.2.1.10 | MetaCyc_GJEE_56_MONOMER or MetaCyc_GJEE_469_MONOMER or MetaCyc_GJEE_554_MONOMER or MetaCyc_GJEE_580_MONOMER or MetaCyc_GJEE_1858_MONOMER or MetaCyc_GJEE_2471_MONOMER or MetaCyc_GJEE_2990_MONOMER | -
4-hydroxybenzoate,NADH:oxygen oxidoreductase (3-hydroxylating) | H2O + 3,4-dihydroxybenzoate + NAD(+) <-> H(+) + NADH(2-) + 4-hydroxybenzoate + dioxygen | intracellular | 1.14.13.33 | pobA [HELO_3929] | -
4-Hydroxybenzoyl-CoA hydrolase | H2O + 4-hydroxybenzoyl-CoA(4-) <-> H(+) + CoA + 4-hydroxybenzoate | intracellular | 3.1.2.23 | HELO_RS16095 [HELO_3952] or MetaCyc_GJEE_3024_MONOMER | -
4-hydroxybenzoate,NADPH:oxygen oxidoreductase (3-hydroxylating) | H2O + 3,4-dihydroxybenzoate + NADP(+) <-> H(+) + 4-hydroxybenzoate + dioxygen + NADPH | intracellular | 1.14.13.2, 1.14.13.33 | pobA [HELO_3929] or MetaCyc_GJEE_3001_MONOMER | -
4-Hydroxybenzoate:CoA ligase (AMP-forming) | diphosphate(3-) + AMP + 4-hydroxybenzoyl-CoA(4-) <-> CoA + 4-hydroxybenzoate + ATP | intracellular | 6.2.1.27 | HELO_RS16095 [HELO_3952] | -
Protocatechuate:oxygen 3,4-oxidoreductase (decyclizing) | 2 H(+) + 3-carboxy-cis,cis-muconate(3-) <-> 3,4-dihydroxybenzoate + dioxygen | intracellular | 1.13.11.3 | pcaG [HELO_3955] or pcaH [HELO_3956] or MetaCyc_GJEE_3027_MONOMER or MetaCyc_GJEE_3028_MONOMER | -
2-Hydroxymuconate semialdehyde:NAD+ 6-oxidoreductase | 2-Hydroxymuconate semialdehyde + H2O + NAD(+) <-> H(+) + NADH(2-) + (3E)-2-oxohex-3-enedioate | intracellular | 1.2.1.-, 1.2.1.32, 1.2.1.85 | MetaCyc_GJEE_2990_MONOMER | -
4-Oxalocrotonate carboxy-lyase | H(+) + (3E)-2-oxohex-3-enedioate <-> CO(2) + 2-Hydroxy-2,4-pentadienoate | intracellular | 4.1.1.77 | - | -
4-Carboxymuconolactone carboxy-lyase | H(+) + 2-(carboxylatomethyl)-5-oxo-2,5-dihydro-2-furoate(2-) <-> CO(2) + 5-oxo-4,5-dihydro-2-furylacetate | intracellular | 4.1.1.44 | HELO_RS04590 [HELO_1856] or HELO_RS16125 [HELO_3958] or MetaCyc_GJEE_3030_MONOMER | -
4-carboxymethylbut-3-en-4-olide enol-lactonohydrolase | H2O + 5-oxo-4,5-dihydro-2-furylacetate <-> H(+) + 3-oxoadipate | intracellular | 3.1.1.24 | HELO_RS16125 [HELO_3958] or MetaCyc_GJEE_3030_MONOMER | -
Glutaconyl-1-CoA carboxy-lyase | H(+) + trans-glutaconyl-CoA <-> CO(2) + crotonoyl-CoA(4-) | intracellular | 1.3.8.6, 4.1.1.70 | MetaCyc_GJEE_1475_MONOMER | -
(S)-3-Hydroxybutanoyl-CoA hydro-lyase | H2O + crotonoyl-CoA(4-) <-> (S)-3-hydroxybutanoyl-CoA(4-) | intracellular | 4.2.1.-, 4.2.1.116, 4.2.1.17, 4.2.1.55 | fadB [HELO_1758] or HELO_RS11785 [HELO_3138] or MetaCyc_GJEE_2446_MONOMER | -
(S)-3-Hydroxybutanoyl-CoA:NADP+ oxidoreductase | H(+) + acetoacetyl-CoA(4-) + NADPH <-> (S)-3-hydroxybutanoyl-CoA(4-) + NADP(+) | intracellular | 1.1.1.157, 1.1.1.35 | HELO_RS09625 [HELO_2748] or fadB [HELO_1758] | -
2-Carboxy-2,5-dihydro-5-oxofuran-2-acetate lyase (decyclizing) | H(+) + 3-carboxy-cis,cis-muconate(3-) <-> 2-(carboxylatomethyl)-5-oxo-2,5-dihydro-2-furoate(2-) | intracellular | 5.5.1.2 | HELO_RS16150 [HELO_3963] or MetaCyc_GJEE_3035_MONOMER | -

Genes: fadB, HELO_RS11785, MetaCyc_GJEE_2446_MONOMER, HELO_RS06235, HELO_RS17185, HELO_RS16095, MetaCyc_GJEE_3024_MONOMER, pobA, MetaCyc_GJEE_3001_MONOMER, pcaG, pcaH, MetaCyc_GJEE_3027_MONOMER, MetaCyc_GJEE_3028_MONOMER, HELO_RS16150, MetaCyc_GJEE_3035_MONOMER, HELO_RS04590, HELO_RS16125, MetaCyc_GJEE_3030_MONOMER, HELO_RS09625, fadA, MetaCyc_GJEE_56_MONOMER, MetaCyc_GJEE_469_MONOMER, MetaCyc_GJEE_554_MONOMER, MetaCyc_GJEE_580_MONOMER, MetaCyc_GJEE_1858_MONOMER, MetaCyc_GJEE_2471_MONOMER, MetaCyc_GJEE_2990_MONOMER, MetaCyc_GJEE_1475_MONOMER

Subsystem: Benzoate degradation